Organism: Escherichia coli K-12
Category: Metabolite Pathway / Metabolic
Propagated by homology from SMP0641468

Summary:
Phospholipids are membrane components in E. coli. The major phospholipids of E. coli are phosphatidylethanolamine, phosphatidylglycerol, and cardiolipin. All phospholipids contain sn-glycerol-3-phosphate esterified with fatty acids at the sn-1 and sn-2 positions. The reaction starts from a glycerone phosphate (dihydroxyacetone phosphate) produced in glycolysis. The glycerone phosphate is transformed into an sn-glycerol 3-phosphate (glycerol 3 phosphate) by NADPH-driven glycerol-3-phosphate dehydrogenase. sn-Glycerol 3-phosphate is transformed to a 1-acyl-sn-glycerol 3-phosphate (lysophosphatidic acid). This can be achieved by an sn-glycerol-3-phosphate acyltransferase that interacts either with a long-chain acyl-CoA or with an acyl-[acp]. The 1-acyl-sn-glycerol 3-phosphate is transformed into a 1,2-diacyl-sn-glycerol 3-phosphate (phosphatidic acid) through a 1-acylglycerol-3-phosphate O-acyltransferase. This compound is then converted into a CPD-diacylglycerol through a CTP phosphatidate cytididyltransferase. CPD-diacylglycerol can be transformed either into an L-1-phosphatidylserine or an L-1-phosphatidylglycerol-phosphate through a phosphatidylserine synthase or a phosphatidylglycerophosphate synthase, respectively. The L-1-phosphatidylserine transforms into L-1-phosphatidylethanolamine through a phosphatidylserine decarboxylase. On the other hand, L-1-phosphatidylglycerol-phosphate gets transformed into an L-1-phosphatidyl-glycerol through a phosphatidylglycerophosphatase. These 2 products combine to produce a cardiolipin and an ethanolamine. The L-1 phosphatidyl-glycerol can also interact with cardiolipin synthase resulting in a glycerol and a cardiolipin.

References:
PMID 8041620, PMID 9278503, PMID 16738553, PMID 10074094, PMID 6251087, PMID 6997313, PMID 1557036, PMID 2995358, PMID 2002065, PMID 9205837, PMID 3042771, PMID 7610040, PMID 2846511, PMID 8940025, PMID 9097039, PMID 2846510, PMID 8905232

Pathway: Cardiolipin Biosynthesis CL(16:1(9Z)/16:1(9Z)/14:0/16:1(9Z)) (SMP0672874)